# Nucleotide metabolism - Sphingomonas sp. KC8
KEGG pathway spkc01232
Organism: Sphingomonas sp. KC8 (Prokaryotes > Bacteria > Alphaproteobacteria > Sphingomonas)
Genes are placed on KEGG's reference pathway by orthology. The organism may not use every step.
Class: Pathway map

Deoxyribonucleotide biosynthesis, ADP/GDP/CDP/UDP => dATP/dGTP/dCTP/dUTP (module M00053, complete in this genome):
Step 1: ADP => dADP. dADP + Thioredoxin disulfide + H2O <=> Thioredoxin + ADP (R02017, EC 1.17.4.1). Catalysed by ribonucleoside-diphosphate reductase alpha chain: KC8_08640; ribonucleoside-diphosphate reductase beta chain: KC8_08630.
Step 2: dADP <=> dATP. ATP + dADP <=> ADP + dATP (R01137, EC 2.7.4.6). Catalysed by nucleoside-diphosphate kinase: KC8_04890.
Step 3: New starting compound: GDP => dGDP. dGDP + Thioredoxin disulfide + H2O <=> GDP + Thioredoxin (R02019, EC 1.17.4.1). Catalysed by ribonucleoside-diphosphate reductase alpha chain: KC8_08640; ribonucleoside-diphosphate reductase beta chain: KC8_08630.
Step 4: dGDP <=> dGTP. ATP + dGDP <=> ADP + dGTP (R01857, EC 2.7.4.6). Catalysed by nucleoside-diphosphate kinase: KC8_04890.
Step 5: New starting compound: CDP => dCDP. dCDP + Thioredoxin disulfide + H2O <=> Thioredoxin + CDP (R02024, EC 1.17.4.1). Catalysed by ribonucleoside-diphosphate reductase alpha chain: KC8_08640; ribonucleoside-diphosphate reductase beta chain: KC8_08630.
Step 6: dCDP <=> dCTP. ATP + dCDP <=> ADP + dCTP (R02326, EC 2.7.4.6). Catalysed by nucleoside-diphosphate kinase: KC8_04890.
Step 7: New starting compound: UDP <=> dUDP. dUDP + Thioredoxin disulfide + H2O <=> Thioredoxin + UDP (R02018, EC 1.17.4.1). Catalysed by ribonucleoside-diphosphate reductase alpha chain: KC8_08640; ribonucleoside-diphosphate reductase beta chain: KC8_08630.
Step 8: dUDP <=> dUTP. ATP + dUDP <=> ADP + dUTP (R02331, EC 2.7.4.6). Catalysed by nucleoside-diphosphate kinase: KC8_04890.

Pyrimidine deoxyribonucleotide biosynthesis, UDP => dTTP (module M00938, complete in this genome):
Step 1: UDP <=> dUDP. Reaction R02018 (KC8_08640, KC8_08630), as in step 7 of module M00053.
Step 2: dUDP <=> dUTP. Reaction R02331 (KC8_04890), as in step 8 of module M00053.
Step 3: dUTP => dUMP. dUTP + H2O <=> dUMP + Diphosphate (R02100, EC 3.6.1.23). Catalysed by dUTP diphosphatase: KC8_20050.
Step 4: dUMP => dTMP. dUMP + 5,10-Methylenetetrahydrofolate <=> Dihydrofolate + dTMP (R02101, EC 2.1.1.45). Catalysed by thymidylate synthase: KC8_11955.
Step 5: dTMP => dTDP. ATP + dTMP <=> ADP + dTDP (R02094, EC 2.7.4.9). Catalysed by dTMP kinase: KC8_01770.
Step 6: dTDP <=> dTTP. ATP + dTDP <=> ADP + dTTP (R02093, EC 2.7.4.6). Catalysed by nucleoside-diphosphate kinase: KC8_04890.

Guanine ribonucleotide biosynthesis, IMP => GDP,GTP (module M00050, complete in this genome):
Step 1: IMP => Xanthosine 5'-phosphate. IMP + NAD+ + H2O <=> Xanthosine 5'-phosphate + NADH + H+ (R01130, EC 1.1.1.205). Catalysed by IMP dehydrogenase: KC8_04935.
Step 2: Xanthosine 5'-phosphate => GMP. ATP + Xanthosine 5'-phosphate + Ammonia <=> AMP + Diphosphate + GMP (R01230, EC 6.3.5.2). Catalysed by GMP synthase (glutamine-hydrolysing): KC8_01000, KC8_11685. Alternatively: ATP + Xanthosine 5'-phosphate + L-Glutamine + H2O <=> AMP + Diphosphate + GMP + L-Glutamate (R01231, EC 6.3.5.2). Catalysed by GMP synthase (glutamine-hydrolysing): KC8_01000, KC8_11685.
Step 3: GMP <=> GDP. ATP + GMP <=> ADP + GDP (R00332, EC 2.7.4.8). Catalysed by guanylate kinase: KC8_14670.
Step 4: GDP <=> GTP. ATP + GDP <=> ADP + GTP (R00330, EC 2.7.4.6). Catalysed by nucleoside-diphosphate kinase: KC8_04890.

Pyrimidine ribonucleotide biosynthesis, UMP => UDP/UTP,CDP/CTP (module M00052, complete in this genome):
Step 1: UMP <=> UDP. ATP + UMP <=> ADP + UDP (R00158, EC 2.7.4.22). Catalysed by uridylate kinase: KC8_07720.
Step 2: UDP <=> UTP. ATP + UDP <=> ADP + UTP (R00156, EC 2.7.4.6). Catalysed by nucleoside-diphosphate kinase: KC8_04890.
Step 3: UTP => CTP. ATP + UTP + Ammonia <=> ADP + Orthophosphate + CTP (R00571, EC 6.3.4.2). Catalysed by CTP synthase: KC8_18765. Alternatively: ATP + UTP + L-Glutamine + H2O <=> ADP + Orthophosphate + CTP + L-Glutamate (R00573, EC 6.3.4.2). Catalysed by CTP synthase: KC8_18765.
Step 4: CTP <=> CDP. ATP + CDP <=> ADP + CTP (R00570, EC 2.7.4.6). Catalysed by nucleoside-diphosphate kinase: KC8_04890.

Adenine ribonucleotide biosynthesis, IMP => ADP,ATP (module M00049, complete in this genome):
Step 1: IMP => N6-(1,2-Dicarboxyethyl)-AMP. GTP + IMP + L-Aspartate <=> GDP + Orthophosphate + N6-(1,2-Dicarboxyethyl)-AMP (R01135, EC 6.3.4.4). Catalysed by adenylosuccinate synthase: KC8_18685.
Step 2: N6-(1,2-Dicarboxyethyl)-AMP => AMP. N6-(1,2-Dicarboxyethyl)-AMP <=> Fumarate + AMP (R01083, EC 4.3.2.2). Catalysed by adenylosuccinate lyase: KC8_02660.
Step 3: AMP <=> ADP. ATP + AMP <=> 2 ADP (R00127, EC 2.7.4.3). Catalysed by adenylate kinase: KC8_13930, KC8_15585.
Step 4: ADP <=> ATP. ATP + NDP <=> ADP + Nucleoside triphosphate (R00331, EC 2.7.4.6). Catalysed by nucleoside-diphosphate kinase: KC8_04890.

Adenine ribonucleotide degradation, AMP => Urate (module M00958, partly present):
Step 1: AMP => IMP. Reaction R00181. No gene is listed for this step.
Step 2: IMP => Inosine. IMP + H2O <=> Inosine + Orthophosphate (R01126, EC 3.1.3.5). Catalysed by 5'/3'-nucleotidase: KC8_00230, KC8_05760, KC8_07335.
Step 3: From the substrate of step 1: AMP => Adenosine. AMP + H2O <=> Adenosine + Orthophosphate (R00183, EC 3.1.3.5). Catalysed by 5'/3'-nucleotidase: KC8_00230, KC8_05760, KC8_07335.
Step 4: Adenosine => Inosine. Adenosine + H2O <=> Inosine + Ammonia (R01560, EC 3.5.4.4). Catalysed by purine-nucleoside/S-methyl-5'-thioadenosine phosphorylase / adenosine deaminase: KC8_08600.
Step 5: Inosine <=> Hypoxanthine. Inosine + Orthophosphate <=> Hypoxanthine + alpha-D-Ribose 1-phosphate (R01863, EC 2.4.2.1). Catalysed by purine-nucleoside/S-methyl-5'-thioadenosine phosphorylase / adenosine deaminase: KC8_08600.
Step 6: Hypoxanthine => Xanthine. Reaction R01768 or R01769. No gene is listed for this step.
Step 7: Xanthine => Urate. Reaction R02103 or R02107. No gene is listed for this step.

Guanine ribonucleotide degradation, GMP => Urate (module M00959, partly present):
Step 1: GMP => Guanosine. GMP + H2O <=> Guanosine + Orthophosphate (R01227, EC 3.1.3.5). Catalysed by 5'/3'-nucleotidase: KC8_00230, KC8_05760, KC8_07335.
Step 2: Guanosine <=> Guanine. Guanosine + Orthophosphate <=> Guanine + alpha-D-Ribose 1-phosphate (R02147, EC 2.4.2.1). Catalysed by purine-nucleoside/S-methyl-5'-thioadenosine phosphorylase / adenosine deaminase: KC8_08600.
Step 3: Guanine => Xanthine. Reaction R01676. No gene is listed for this step.
Step 4: Xanthine => Urate. Reaction R02103 or R02107. No gene is listed for this step.

Further reactions:
- AMP => Adenine. AMP + H2O <=> Adenine + D-Ribose 5-phosphate (R00182, EC 3.2.2.4). Catalysed by AMP nucleosidase: KC8_05485.
- Adenine <=> AMP. AMP + Diphosphate <=> Adenine + 5-Phospho-alpha-D-ribose 1-diphosphate (R00190, EC 2.4.2.7). Catalysed by adenine phosphoribosyltransferase: KC8_07750.
- dGTP => Deoxyguanosine. dGTP + H2O <=> Deoxyguanosine + Triphosphate (R01856, EC 3.1.5.1). Catalysed by dGTPase: KC8_09080, KC8_11530.
- dGMP => Deoxyguanosine. dGMP + H2O <=> Deoxyguanosine + Orthophosphate (R01968, EC 3.1.3.5). Catalysed by 5'/3'-nucleotidase: KC8_00230, KC8_05760, KC8_07335.
- dGMP <=> dGDP. ATP + dGMP <=> ADP + dGDP (R02090, EC 2.7.4.8). Catalysed by guanylate kinase: KC8_14670.
- UMP => Uridine. UMP + H2O <=> Uridine + Orthophosphate (R00963, EC 3.1.3.5). Catalysed by 5'/3'-nucleotidase: KC8_00230, KC8_05760, KC8_07335.
- CMP => Cytidine. CMP + H2O <=> Cytidine + Orthophosphate (R00511, EC 3.1.3.5). Catalysed by 5'/3'-nucleotidase: KC8_00230, KC8_05760, KC8_07335.
- CMP <=> CDP. ATP + CMP <=> ADP + CDP (R00512, EC 2.7.4.25). Catalysed by CMP/dCMP kinase: KC8_00270.
- Cytidine => Uridine. Cytidine + H2O <=> Uridine + Ammonia (R01878, EC 3.5.4.5). Catalysed by cytidine deaminase: KC8_07395.
- dUMP => dUDP. ATP + dUMP <=> ADP + dUDP (R02098, EC 2.7.4.9). Catalysed by dTMP kinase: KC8_01770.
- dUMP => Deoxyuridine. dUMP + H2O <=> Deoxyuridine + Orthophosphate (R02102, EC 3.1.3.5). Catalysed by 5'/3'-nucleotidase: KC8_00230, KC8_05760, KC8_07335.
- dCMP => Deoxycytidine. dCMP + H2O <=> Deoxycytidine + Orthophosphate (R01664, EC 3.1.3.5). Catalysed by 5'/3'-nucleotidase: KC8_00230, KC8_05760, KC8_07335.
- dCMP <=> dCDP. ATP + dCMP <=> ADP + dCDP (R01665, EC 2.7.4.25). Catalysed by CMP/dCMP kinase: KC8_00270.
- Deoxycytidine => Deoxyuridine. Deoxycytidine + H2O <=> Deoxyuridine + Ammonia (R02485, EC 3.5.4.5). Catalysed by cytidine deaminase: KC8_07395.
- dCTP => dUTP. dCTP + H2O <=> dUTP + Ammonia (R02325, EC 3.5.4.13). Catalysed by dCTP deaminase: KC8_07400.
- dTMP => Thymidine. dTMP + H2O <=> Thymidine + Orthophosphate (R01569, EC 3.1.3.5). Catalysed by 5'/3'-nucleotidase: KC8_00230, KC8_05760, KC8_07335.
- Thymidine <=> Thymine. Thymidine + Orthophosphate <=> Thymine + 2-Deoxy-D-ribose 1-phosphate (R01570, EC 2.4.2.4). Catalysed by thymidine phosphorylase: KC8_13860.
- dTTP => dTMP. dTTP + H2O <=> dTMP + Diphosphate (R11323, EC 3.6.1.9, 3.6.1.-). Catalysed by nucleoside triphosphate diphosphatase: KC8_02655; nucleoside triphosphate pyrophosphatase: KC8_12640, KC8_15615.
- Adenosine <=> Adenine. Adenosine + Orthophosphate <=> Adenine + alpha-D-Ribose 1-phosphate (R01561, EC 2.4.2.1). Catalysed by purine-nucleoside/S-methyl-5'-thioadenosine phosphorylase / adenosine deaminase: KC8_08600.
- Xanthosine 5'-phosphate => Xanthosine. Xanthosine 5'-phosphate + H2O <=> Xanthosine + Orthophosphate (R02719, EC 3.1.3.5). Catalysed by 5'/3'-nucleotidase: KC8_00230, KC8_05760, KC8_07335.
- ATP => AMP. ATP + H2O <=> AMP + Diphosphate (R00087, EC 3.6.1.9). Catalysed by nucleoside triphosphate diphosphatase: KC8_02655.
- GTP => GMP. GTP + H2O <=> GMP + Diphosphate (R00426, EC 3.6.1.9). Catalysed by nucleoside triphosphate diphosphatase: KC8_02655.
- UTP => UMP. UTP + H2O <=> UMP + Diphosphate (R00662, EC 3.6.1.9, 3.6.1.-). Catalysed by nucleoside triphosphate diphosphatase: KC8_02655; nucleoside triphosphate pyrophosphatase: KC8_12640, KC8_15615.
- CTP => CMP. CTP + H2O <=> CMP + Diphosphate (R00515, EC 3.6.1.9, 3.6.1.-). Catalysed by nucleoside triphosphate diphosphatase: KC8_02655; nucleoside triphosphate pyrophosphatase: KC8_12640, KC8_15615.
- XTP => Xanthosine 5'-phosphate. XTP + H2O <=> Xanthosine 5'-phosphate + Diphosphate (R02720, EC 3.6.1.66). Catalysed by XTP/dITP diphosphohydrolase: KC8_18875.
- dIDP <=> dITP. ATP + dIDP <=> ADP + dITP (R03530, EC 2.7.4.6). Catalysed by nucleoside-diphosphate kinase: KC8_04890.
- dITP => 2'-Deoxyinosine 5'-phosphate. dITP + H2O <=> 2'-Deoxyinosine 5'-phosphate + Diphosphate (R03531, EC 3.6.1.66). Catalysed by XTP/dITP diphosphohydrolase: KC8_18875.
- 2'-Deoxyinosine 5'-phosphate => Deoxyinosine. 2'-Deoxyinosine 5'-phosphate + H2O <=> Deoxyinosine + Orthophosphate (R12958, EC 3.1.3.5). Catalysed by 5'/3'-nucleotidase: KC8_00230, KC8_05760, KC8_07335.
- IDP <=> ITP. ATP + IDP <=> ADP + ITP (R00722, EC 2.7.4.6). Catalysed by nucleoside-diphosphate kinase: KC8_04890.
- dAMP <=> dADP. ATP + dAMP <=> ADP + dADP (R01547, EC 2.7.4.3). Catalysed by adenylate kinase: KC8_13930, KC8_15585.
- dAMP => Deoxyadenosine. dAMP + H2O <=> Deoxyadenosine + Orthophosphate (R02088, EC 3.1.3.5). Catalysed by 5'/3'-nucleotidase: KC8_00230, KC8_05760, KC8_07335.

Modules complete in this genome:
- Adenine ribonucleotide biosynthesis, IMP => ADP,ATP (M00049)
- Guanine ribonucleotide biosynthesis, IMP => GDP,GTP (M00050)
- Pyrimidine ribonucleotide biosynthesis, UMP => UDP/UTP,CDP/CTP (M00052)
- Deoxyribonucleotide biosynthesis, ADP/GDP/CDP/UDP => dATP/dGTP/dCTP/dUTP (M00053)
- Pyrimidine deoxyribonucleotide biosynthesis, UDP => dTTP (M00938)
